# Fluorobenzoate degradation - Rhodoferax sp. BAB1
KEGG pathway rhob00364
Organism: Rhodoferax sp. BAB1 (Prokaryotes > Bacteria > Betaproteobacteria > Rhodoferax)
Projected from a reference pathway through KEGG orthologs, so not all of it need apply to this organism.
Only part of this genome's gene assignments is listed here.
Class: Metabolism > Xenobiotics biodegradation and metabolism

[Reactions]
  2-Bromomaleylacetate => 2-Maleylacetate. 2-Bromomaleylacetate + NADH + H+ <=> 2-Maleylacetate + NAD+ + Bromide (R07781, EC 1.3.1.32). Catalysed by maleylacetate reductase: HTY51_01465.
  3-Fluorocatechol => 2-Fluoro-cis,cis-muconate. 3-Fluorocatechol + Oxygen <=> 2-Fluoro-cis,cis-muconate (R08114, EC 1.13.11.1). Catalysed by catechol 1,2-dioxygenase: HTY51_01585.
  5-Fluoromuconolactone => 2-Maleylacetate. 5-Fluoromuconolactone + H2O <=> 2-Maleylacetate + Hydrofluoric acid (R08120, EC 3.1.1.45). Catalysed by carboxymethylenebutenolidase: HTY51_04065, HTY51_15655.
  4-Fluorocatechol => 3-Fluoro-cis,cis-muconate. 4-Fluorocatechol + Oxygen <=> 3-Fluoro-cis,cis-muconate (R08115, EC 1.13.11.1). Catalysed by catechol 1,2-dioxygenase: HTY51_01585.
  4-Fluoromuconolactone => 2-Maleylacetate. 4-Fluoromuconolactone + H2O <=> 2-Maleylacetate + Hydrofluoric acid (R08121, EC 3.1.1.45). Catalysed by carboxymethylenebutenolidase: HTY51_04065, HTY51_15655.
